Pathway: Ribosome - Sphingobacterium sp. R2
KEGG pathway sprz03010
Organism: Sphingobacterium sp. R2 (Prokaryotes > Bacteria > Bacteroidota > Sphingobacterium)
Projected from a reference pathway through KEGG orthologs, so not all of it need apply to this organism.
Only part of this genome's gene assignments is listed here.
Class: Genetic Information Processing > Translation

[Genes]
- VXM68_01805: 23S ribosomal RNA [K01980]
- rplA (VXM68_09570): large subunit ribosomal protein L1 [K02863]
- rplJ (VXM68_09575): large subunit ribosomal protein L10 [K02864]
- rplK (VXM68_09565): large subunit ribosomal protein L11 [K02867]
- rplM (VXM68_01485): 50S ribosomal protein L13 [K02871]
- rplN (VXM68_07705): large subunit ribosomal protein L14 [K02874]
- rplO (VXM68_07750): large subunit ribosomal protein L15 [K02876]
- rplP (VXM68_07690): large subunit ribosomal protein L16 [K02878]
- rplQ (VXM68_07795): large subunit ribosomal protein L17 [K02879]
- rplR (VXM68_07735): large subunit ribosomal protein L18 [K02881]
- rplT (VXM68_19500): large subunit ribosomal protein L20 [K02887]
- rplU (VXM68_17740): large subunit ribosomal protein L21 [K02888]
- rplV (VXM68_07680): large subunit ribosomal protein L22 [K02890]
- rplW (VXM68_07665): large subunit ribosomal protein L23 [K02892]
- rplX (VXM68_07710): large subunit ribosomal protein L24 [K02895]
- rpmA (VXM68_17735): large subunit ribosomal protein L27 [K02899]
- rpmB (VXM68_05405): large subunit ribosomal protein L28 [K02902]
- rpmC (VXM68_07695): large subunit ribosomal protein L29 [K02904]
- rplC (VXM68_07655): large subunit ribosomal protein L3 [K02906]
- rpmD (VXM68_07745): large subunit ribosomal protein L30 [K02907]
- rpmF (VXM68_09390): large subunit ribosomal protein L32 [K02911]
- rpmG (VXM68_05410): large subunit ribosomal protein L33 [K02913]
- rpmH (VXM68_10045): large subunit ribosomal protein L34 [K02914]
- rpmI (VXM68_19505): large subunit ribosomal protein L35 [K02916]
- ykgO (VXM68_07770): large subunit ribosomal protein L36 [K02919]
- rplE (VXM68_07715): large subunit ribosomal protein L5 [K02931]
- rplL (VXM68_09580): large subunit ribosomal protein L7/L12 [K02935]
- rplI (VXM68_00340): large subunit ribosomal protein L9 [K02939]
- rpsA (VXM68_10100): small subunit ribosomal protein S1 [K02945]
- rpsK (VXM68_07780): small subunit ribosomal protein S11 [K02948]
- rpsL (VXM68_01155): small subunit ribosomal protein S12 [K02950]
- rpsM (VXM68_07775): small subunit ribosomal protein S13 [K02952]
- rpsN (VXM68_07720): small subunit ribosomal protein S14 [K02954]
- rpsO (VXM68_08675): small subunit ribosomal protein S15 [K02956]
- VXM68_03460: 30S ribosomal protein S16 [K02959]
- rpsQ (VXM68_07700): small subunit ribosomal protein S17 [K02961]
- rpsR (VXM68_00335): small subunit ribosomal protein S18 [K02963]
- rpsS (VXM68_07675): small subunit ribosomal protein S19 [K02965]
- rpsB (VXM68_01495): small subunit ribosomal protein S2 [K02967]
- rpsU (VXM68_22150): small subunit ribosomal protein S21 [K02970]
- rpsC (VXM68_07685): small subunit ribosomal protein S3 [K02982]
- rpsD (VXM68_07785): small subunit ribosomal protein S4 [K02986]
- rpsE (VXM68_07740): small subunit ribosomal protein S5 [K02988]
- rpsF (VXM68_00330): small subunit ribosomal protein S6 [K02990]
- rpsG (VXM68_01160): small subunit ribosomal protein S7 [K02992]
- rpsH (VXM68_07725): small subunit ribosomal protein S8 [K02994]
- rpsI (VXM68_01490): small subunit ribosomal protein S9 [K02996]
